Microbial metabolism in diverse environments - Arthrobacter sp. U41 (part 1 of 2)
KEGG pathway aru01120
Organism: Arthrobacter sp. U41 (Prokaryotes > Bacteria > Actinomycetota > Arthrobacter)
Projected from a reference pathway through KEGG orthologs, so not all of it need apply to this organism.
Class: Pathway map

Pentose phosphate pathway (Pentose phosphate cycle) (module M00004, complete in this genome)
(1) beta-D-Glucose 6-phosphate <=> D-Glucono-1,5-lactone 6-phosphate. beta-D-Glucose 6-phosphate + NADP+ <=> D-Glucono-1,5-lactone 6-phosphate + NADPH + H+ (R02736, EC 1.1.1.363, 1.1.1.49). Catalysed by glucose-6-phosphate 1-dehydrogenase: ASPU41_06015, ASPU41_15520, ASPU41_18280. Alternatively: beta-D-Glucose 6-phosphate + NAD+ <=> D-Glucono-1,5-lactone 6-phosphate + NADH + H+ (R10907, EC 1.1.1.363). Catalysed by glucose-6-phosphate 1-dehydrogenase: ASPU41_06015, ASPU41_15520, ASPU41_18280.
(2) D-Glucono-1,5-lactone 6-phosphate <=> 6-Phospho-D-gluconate. D-Glucono-1,5-lactone 6-phosphate + H2O <=> 6-Phospho-D-gluconate (R02035, EC 3.1.1.31). Catalysed by 6-phosphogluconolactonase: ASPU41_15510.
(3) 6-Phospho-D-gluconate <=> D-Ribulose 5-phosphate. 6-Phospho-D-gluconate + NADP+ <=> D-Ribulose 5-phosphate + CO2 + NADPH + H+ (R01528, EC 1.1.1.44). Catalysed by 6-phosphogluconate dehydrogenase: ASPU41_05705, ASPU41_06175, ASPU41_17955. Alternatively: 6-Phospho-D-gluconate + NAD+ <=> D-Ribulose 5-phosphate + CO2 + NADH + H+ (R10221, EC 1.1.1.343). Catalysed by 6-phosphogluconate dehydrogenase: ASPU41_05705, ASPU41_06175, ASPU41_17955.
(4) D-Ribulose 5-phosphate <=> D-Xylulose 5-phosphate (R01529, EC 5.1.3.1). Catalysed by ribulose-phosphate 3-epimerase: ASPU41_06100, ASPU41_13695.
(5) From the product of step 3: D-Ribulose 5-phosphate <=> D-Ribose 5-phosphate. D-Ribose 5-phosphate <=> D-Ribulose 5-phosphate (R01056, EC 5.3.1.6). Catalysed by ribose 5-phosphate isomerase B: ASPU41_04770, ASPU41_06105, ASPU41_17765.
(6) D-Ribose 5-phosphate + D-Xylulose 5-phosphate <=> Sedoheptulose 7-phosphate + D-Glyceraldehyde 3-phosphate. Sedoheptulose 7-phosphate + D-Glyceraldehyde 3-phosphate <=> D-Ribose 5-phosphate + D-Xylulose 5-phosphate (R01641, EC 2.2.1.1). Catalysed by transketolase: ASPU41_04795, ASPU41_04800, ASPU41_06090, ASPU41_15535.
(7) Sedoheptulose 7-phosphate + D-Glyceraldehyde 3-phosphate <=> D-Erythrose 4-phosphate + D-Fructose 6-phosphate (R08575, EC 2.2.1.2). Catalysed by transaldolase: ASPU41_06095, ASPU41_15530.
(8) D-Erythrose 4-phosphate + D-Xylulose 5-phosphate <=> D-Fructose 6-phosphate + D-Glyceraldehyde 3-phosphate. D-Fructose 6-phosphate + D-Glyceraldehyde 3-phosphate <=> D-Erythrose 4-phosphate + D-Xylulose 5-phosphate (R01067, EC 2.2.1.1). Catalysed by transketolase: ASPU41_04795, ASPU41_04800, ASPU41_06090, ASPU41_15535.
(9) D-Fructose 6-phosphate <=> alpha-D-Glucose 6-phosphate. alpha-D-Glucose 6-phosphate <=> D-Fructose 6-phosphate (R13199, EC 5.3.1.9). Catalysed by glucose-6-phosphate isomerase: ASPU41_15525.
(10) alpha-D-Glucose 6-phosphate <=> beta-D-Glucose 6-phosphate (R02739, EC 5.3.1.9). Catalysed by glucose-6-phosphate isomerase: ASPU41_15525.

Benzoate degradation, benzoate => catechol / methylbenzoate => methylcatechol (module M00551, complete in this genome)
(1) Benzoate <=> (1R,6S)-1,6-Dihydroxycyclohexa-2,4-diene-1-carboxylate. Benzoate + NADH + H+ + Oxygen <=> (1R,6S)-1,6-Dihydroxycyclohexa-2,4-diene-1-carboxylate + NAD+ (R05621, EC 1.14.12.10). Catalysed by benzoate/toluate 1,2-dioxygenase subunit alpha: ASPU41_14640; benzoate/toluate 1,2-dioxygenase subunit beta: ASPU41_14635; benzoate/toluate 1,2-dioxygenase reductase component: ASPU41_14630.
(2) (1R,6S)-1,6-Dihydroxycyclohexa-2,4-diene-1-carboxylate <=> Catechol. (1R,6S)-1,6-Dihydroxycyclohexa-2,4-diene-1-carboxylate + NAD+ <=> Catechol + NADH + CO2 + H+ (R00813, EC 1.3.1.25). Catalysed by dihydroxycyclohexadiene carboxylate dehydrogenase: benD (ASPU41_14625).
(3) New starting compound: Toluate <=> cis-1,2-Dihydroxy-4-methylcyclohexa-3,5-diene-1-carboxylate. Toluate + Oxygen + NADH + H+ <=> cis-1,2-Dihydroxy-4-methylcyclohexa-3,5-diene-1-carboxylate + NAD+ (R05290, EC 1.14.12.-). Catalysed by benzoate/toluate 1,2-dioxygenase subunit alpha: ASPU41_14640; benzoate/toluate 1,2-dioxygenase subunit beta: ASPU41_14635; benzoate/toluate 1,2-dioxygenase reductase component: ASPU41_14630.
(4) cis-1,2-Dihydroxy-4-methylcyclohexa-3,5-diene-1-carboxylate <=> 4-Methylcatechol. cis-1,2-Dihydroxy-4-methylcyclohexa-3,5-diene-1-carboxylate + NAD+ <=> 4-Methylcatechol + CO2 + NADH + H+ (R05292, EC 1.3.1.67). Catalysed by dihydroxycyclohexadiene carboxylate dehydrogenase: benD.
(5) New starting compound: o-Toluate <=> 1,2-Dihydroxy-6-methylcyclohexa-3,5-dienecarboxylate. o-Toluate + Oxygen + NADH + H+ <=> 1,2-Dihydroxy-6-methylcyclohexa-3,5-dienecarboxylate + NAD+ (R05428, EC 1.14.12.-). Catalysed by benzoate/toluate 1,2-dioxygenase subunit alpha: ASPU41_14640; benzoate/toluate 1,2-dioxygenase subunit beta: ASPU41_14635; benzoate/toluate 1,2-dioxygenase reductase component: ASPU41_14630.
(6) 1,2-Dihydroxy-6-methylcyclohexa-3,5-dienecarboxylate <=> 2,3-Dihydroxytoluene. 1,2-Dihydroxy-6-methylcyclohexa-3,5-dienecarboxylate + NAD+ <=> 2,3-Dihydroxytoluene + NADH + CO2 + H+ (R05314, EC 1.3.1.68). Catalysed by dihydroxycyclohexadiene carboxylate dehydrogenase: benD.
(7) New starting compound: m-Methylbenzoate <=> 1,6-Dihydroxy-5-methylcyclohexa-2,4-dienecarboxylate. m-Methylbenzoate + NADH + Oxygen + H+ <=> 1,6-Dihydroxy-5-methylcyclohexa-2,4-dienecarboxylate + NAD+ (R05665, EC 1.14.12.-). Catalysed by benzoate/toluate 1,2-dioxygenase subunit alpha: ASPU41_14640; benzoate/toluate 1,2-dioxygenase subunit beta: ASPU41_14635; benzoate/toluate 1,2-dioxygenase reductase component: ASPU41_14630.
(8) 1,6-Dihydroxy-5-methylcyclohexa-2,4-dienecarboxylate <=> 2,3-Dihydroxytoluene. 1,6-Dihydroxy-5-methylcyclohexa-2,4-dienecarboxylate + NAD+ <=> 2,3-Dihydroxytoluene + CO2 + NADH + H+ (R05309, EC 1.3.1.-). Catalysed by dihydroxycyclohexadiene carboxylate dehydrogenase: benD.

Methylcitrate cycle (module M00982, complete in this genome)
(1) Oxaloacetate + Propanoyl-CoA <=> 2-Methylcitrate. 2-Methylcitrate + CoA <=> Propanoyl-CoA + Oxaloacetate + H2O (R00931, EC 2.3.3.5). Catalysed by 2-methylcitrate synthase: ASPU41_12925.
(2) 2-Methylcitrate <=> 2-Methyl-trans-aconitate. Reaction R11263. No gene is listed for this step.
(3) 2-Methyl-trans-aconitate <=> (Z)-But-2-ene-1,2,3-tricarboxylate. Reaction R11264. No gene is listed for this step.
- Alternative to steps 2-3: 2-Methylcitrate <=> (Z)-But-2-ene-1,2,3-tricarboxylate. 2-Methylcitrate <=> (Z)-But-2-ene-1,2,3-tricarboxylate + H2O (R04424, EC 4.2.1.79). Catalysed by 2-methylcitrate dehydratase: ASPU41_12935.
(4) (Z)-But-2-ene-1,2,3-tricarboxylate <=> (2S,3R)-3-Hydroxybutane-1,2,3-tricarboxylate. (2S,3R)-3-Hydroxybutane-1,2,3-tricarboxylate <=> (Z)-But-2-ene-1,2,3-tricarboxylate + H2O (R04425, EC 4.2.1.99). Catalysed by aconitate hydratase A / 2-methylisocitrate dehydratase: acnA (ASPU41_13505).
(5) (2S,3R)-3-Hydroxybutane-1,2,3-tricarboxylate <=> Succinate. (2S,3R)-3-Hydroxybutane-1,2,3-tricarboxylate <=> Pyruvate + Succinate (R00409, EC 4.1.3.30). Catalysed by isocitrate/methylisocitrate lyase: ASPU41_08535; methylisocitrate lyase: ASPU41_12930.
(6) Succinate <=> Fumarate. Quinone + Succinate <=> Hydroquinone + Fumarate (R02164, EC 1.3.5.1). Catalysed by succinate dehydrogenase flavoprotein subunit: ASPU41_10955; succinate dehydrogenase iron-sulfur subunit: ASPU41_10950; succinate dehydrogenase cytochrome b subunit: ASPU41_10965; succinate dehydrogenase membrane anchor subunit: ASPU41_10960.
(7) Fumarate <=> (S)-Malate. (S)-Malate <=> Fumarate + H2O (R01082, EC 4.2.1.2). Catalysed by fumarate hydratase, class II: aspA (ASPU41_11215).
(8) (S)-Malate <=> Oxaloacetate. (S)-Malate + Quinone <=> Oxaloacetate + Hydroquinone (R00361, EC 1.1.5.4). Catalysed by malate dehydrogenase (quinone): ASPU41_18650.

Formaldehyde assimilation, ribulose monophosphate pathway (module M00345, complete in this genome)
(1) D-Ribulose 5-phosphate + Formaldehyde <=> D-arabino-Hex-3-ulose 6-phosphate (R05338, EC 4.1.2.43). Catalysed by 3-hexulose-6-phosphate synthase: ASPU41_06005.
(2) D-arabino-Hex-3-ulose 6-phosphate <=> D-Fructose 6-phosphate (R05339, EC 5.3.1.27). Catalysed by 6-phospho-3-hexuloisomerase: ASPU41_06000.
(3) D-Fructose 6-phosphate <=> D-Fructose 1,6-bisphosphate. ATP + D-Fructose 6-phosphate <=> ADP + D-Fructose 1,6-bisphosphate (R00756, EC 2.7.1.11). Catalysed by 6-phosphofructokinase 2: ASPU41_17880; ATP-dependent phosphofructokinase / diphosphate-dependent phosphofructokinase: ASPU41_00990.
(4) D-Fructose 1,6-bisphosphate <=> D-Glyceraldehyde 3-phosphate. D-Fructose 1,6-bisphosphate <=> Glycerone phosphate + D-Glyceraldehyde 3-phosphate (R01068, EC 4.1.2.13). Catalysed by fructose-bisphosphate aldolase, class II: ASPU41_06110, ASPU41_08260.

Dissimilatory nitrate reduction, nitrate => ammonia (module M00530, complete in this genome)
(1) Nitrate <=> Nitrite. Nitrite + Acceptor + H2O <=> Nitrate + Reduced acceptor (R00798, EC 1.7.99.-). Catalysed by assimilatory nitrate reductase electron transfer subunit: ASPU41_11565; nitrate reductase / nitrite oxidoreductase, alpha subunit: ASPU41_07320; nitrate reductase / nitrite oxidoreductase, beta subunit: ASPU41_07325; assimilatory nitrate reductase catalytic subunit: ASPU41_11570; nitrate reductase gamma subunit: ASPU41_07335. Alternatively: Nitrate + Hydroquinone <=> Nitrite + Quinone + H2O (R09497, EC 1.7.5.1). Catalysed by nitrate reductase / nitrite oxidoreductase, alpha subunit: ASPU41_07320; nitrate reductase / nitrite oxidoreductase, beta subunit: ASPU41_07325; nitrate reductase gamma subunit: ASPU41_07335.
(2) Nitrite <=> Ammonia. Ammonia + 3 NAD+ + 2 H2O <=> Nitrite + 3 NADH + 3 H+ (R00787, EC 1.7.1.15). Catalysed by nitrite reductase (NADH) large subunit: ASPU41_11490; nitrite reductase (NADH) small subunit: ASPU41_11495.

Phosphate acetyltransferase-acetate kinase pathway, acetyl-CoA => acetate (module M00579, complete in this genome)
(1) Acetyl-CoA <=> Acetyl phosphate. Acetyl-CoA + Orthophosphate <=> CoA + Acetyl phosphate (R00230, EC 2.3.1.8). Catalysed by phosphate acetyltransferase: ASPU41_02255.
(2) Acetyl phosphate <=> Acetate. ATP + Acetate <=> ADP + Acetyl phosphate (R00315, EC 2.7.2.1). Catalysed by acetate kinase: ASPU41_02245.

Reductive pentose phosphate cycle (Calvin cycle) (module M00165, partly present)
(1) CO2 + D-Ribulose 1,5-bisphosphate <=> 3-Phospho-D-glycerate. Reaction R00024. No gene is listed for this step.
(2) 3-Phospho-D-glycerate <=> 3-Phospho-D-glyceroyl phosphate. ATP + 3-Phospho-D-glycerate <=> ADP + 3-Phospho-D-glyceroyl phosphate (R01512, EC 2.7.2.3). Catalysed by phosphoglycerate kinase: pgk (ASPU41_15490).
(3) 3-Phospho-D-glyceroyl phosphate <=> D-Glyceraldehyde 3-phosphate. D-Glyceraldehyde 3-phosphate + Orthophosphate + NAD+ <=> 3-Phospho-D-glyceroyl phosphate + NADH + H+ (R01061, EC 1.2.1.12, 1.2.1.59). Catalysed by glyceraldehyde 3-phosphate dehydrogenase (phosphorylating): ASPU41_06130, ASPU41_15485, ASPU41_17900; glyceraldehyde-3-phosphate dehydrogenase (NAD(P)+) (phosphorylating): ASPU41_16435. Alternatively: D-Glyceraldehyde 3-phosphate + Orthophosphate + NADP+ <=> 3-Phospho-D-glyceroyl phosphate + NADPH + H+ (R01063, EC 1.2.1.59). Catalysed by glyceraldehyde-3-phosphate dehydrogenase (NAD(P)+) (phosphorylating): ASPU41_16435.
(4) D-Glyceraldehyde 3-phosphate <=> Glycerone phosphate (R01015, EC 5.3.1.1). Catalysed by triosephosphate isomerase (TIM): ASPU41_15495.
(5) D-Glyceraldehyde 3-phosphate + Glycerone phosphate <=> D-Fructose 1,6-bisphosphate. Reaction R01068 (ASPU41_06110, ASPU41_08260), as in step 4 of module M00345.
(6) D-Fructose 1,6-bisphosphate <=> D-Fructose 6-phosphate. D-Fructose 1,6-bisphosphate + H2O <=> D-Fructose 6-phosphate + Orthophosphate (R00762, EC 3.1.3.11). Catalysed by fructose-1,6-bisphosphatase II: ASPU41_11230.
(7) D-Fructose 6-phosphate + D-Glyceraldehyde 3-phosphate <=> D-Erythrose 4-phosphate + D-Xylulose 5-phosphate. Reaction R01067 (ASPU41_04795, ASPU41_04800, ASPU41_06090, ASPU41_15535), as in step 8 of module M00004.
(8) D-Erythrose 4-phosphate + Glycerone phosphate <=> Sedoheptulose 1,7-bisphosphate. Sedoheptulose 1,7-bisphosphate <=> Glycerone phosphate + D-Erythrose 4-phosphate (R01829, EC 4.1.2.13). Catalysed by fructose-bisphosphate aldolase, class II: ASPU41_06110, ASPU41_08260.
(9) From the product of step 7: D-Erythrose 4-phosphate + D-Fructose 6-phosphate <=> Sedoheptulose 7-phosphate + D-Glyceraldehyde 3-phosphate. Reaction R08575 (ASPU41_06095, ASPU41_15530), as in step 7 of module M00004.
(10) From the product of step 8: Sedoheptulose 1,7-bisphosphate <=> Sedoheptulose 7-phosphate. Reaction R01845. No gene is listed for this step.
(11) Sedoheptulose 7-phosphate + D-Glyceraldehyde 3-phosphate <=> D-Ribose 5-phosphate + D-Xylulose 5-phosphate. Reaction R01641 (ASPU41_04795, ASPU41_04800, ASPU41_06090, ASPU41_15535), as in step 6 of module M00004.
(12) D-Ribose 5-phosphate <=> D-Ribulose 5-phosphate. Reaction R01056 (ASPU41_04770, ASPU41_06105, ASPU41_17765), as in step 5 of module M00004.
(13) From the product of step 11: D-Xylulose 5-phosphate <=> D-Ribulose 5-phosphate. Reaction R01529 (ASPU41_06100, ASPU41_13695), as in step 4 of module M00004.
(14) D-Ribulose 5-phosphate <=> D-Ribulose 1,5-bisphosphate. Reaction R01523. No gene is listed for this step.

Reductive citrate cycle (Arnon-Buchanan cycle) (module M00173, partly present)
(1) Acetyl-CoA <=> Pyruvate. Reaction R01196 or R10866. No gene is listed for this step.
(2) Pyruvate <=> Phosphoenolpyruvate. ATP + Pyruvate + H2O <=> AMP + Phosphoenolpyruvate + Orthophosphate (R00199, EC 2.7.9.2). Catalysed by pyruvate, water dikinase: ASPU41_06380, ASPU41_06385, ASPU41_07465, ASPU41_08720.
(3) Phosphoenolpyruvate <=> Oxaloacetate. Orthophosphate + Oxaloacetate <=> H2O + Phosphoenolpyruvate + CO2 (R00345, EC 4.1.1.31). Catalysed by phosphoenolpyruvate carboxylase: ASPU41_08665.
- Alternative to steps 2-3: Pyruvate <=> Oxaloacetate. ATP + Pyruvate + HCO3- <=> ADP + Orthophosphate + Oxaloacetate (R00344, EC 6.4.1.1). Catalysed by pyruvate carboxylase: ASPU41_13045.
(4) Oxaloacetate <=> (S)-Malate. Reaction R00342. No gene is listed for this step.
(5) (S)-Malate <=> Fumarate. Reaction R01082 (aspA), as in step 7 of module M00982.
(6) Fumarate <=> Succinate. Reaction R02164 (ASPU41_10955, ASPU41_10950, ASPU41_10965, ASPU41_10960), as in step 6 of module M00982.
(7) Succinate <=> Succinyl-CoA. ATP + Succinate + CoA <=> ADP + Orthophosphate + Succinyl-CoA (R00405, EC 6.2.1.5). Catalysed by succinyl-CoA synthetase alpha subunit: ASPU41_09600; succinyl-CoA synthetase beta subunit: ASPU41_09595.
(8) Succinyl-CoA <=> 2-Oxoglutarate. Reaction R01197. No gene is listed for this step.
(9) 2-Oxoglutarate <=> Isocitrate. Isocitrate + NADP+ <=> 2-Oxoglutarate + CO2 + NADPH + H+ (R00267, EC 1.1.1.42). Catalysed by isocitrate dehydrogenase: ASPU41_10810.
(10) Isocitrate <=> cis-Aconitate. Isocitrate <=> cis-Aconitate + H2O (R01900, EC 4.2.1.3). Catalysed by aconitate hydratase: acnA.
(11) cis-Aconitate <=> Citrate. Citrate <=> cis-Aconitate + H2O (R01325, EC 4.2.1.3). Catalysed by aconitate hydratase: acnA.
(12) Citrate <=> (3S)-Citryl-CoA. Reaction R01322. No gene is listed for this step.
(13) (3S)-Citryl-CoA <=> Oxaloacetate + Acetyl-CoA. Reaction R00354. No gene is listed for this step.

Phenylacetate degradation, phenylaxetate => acetyl-CoA/succinyl-CoA (module M00878, partly present)
(1) Phenylacetic acid <=> Phenylacetyl-CoA. ATP + Phenylacetic acid + CoA <=> AMP + Diphosphate + Phenylacetyl-CoA (R02539, EC 6.2.1.30). Catalysed by phenylacetate-CoA ligase: ASPU41_02270.
(2) Phenylacetyl-CoA <=> 2-(1,2-Epoxy-1,2-dihydrophenyl)acetyl-CoA. Phenylacetyl-CoA + Oxygen + NADPH + H+ <=> 2-(1,2-Epoxy-1,2-dihydrophenyl)acetyl-CoA + H2O + NADP+ (R09838, EC 1.14.13.149). Catalysed by ring-1,2-phenylacetyl-CoA epoxidase subunit PaaC: ASPU41_01985; ring-1,2-phenylacetyl-CoA epoxidase subunit PaaD: ASPU41_01980; ring-1,2-phenylacetyl-CoA epoxidase subunit PaaE: ASPU41_01975.
(3) 2-(1,2-Epoxy-1,2-dihydrophenyl)acetyl-CoA <=> 2-Oxepin-2(3H)-ylideneacetyl-CoA. Reaction R09837. No gene is listed for this step.
(4) 2-Oxepin-2(3H)-ylideneacetyl-CoA <=> 3-Oxo-5,6-dehydrosuberyl-CoA semialdehyde. 2-Oxepin-2(3H)-ylideneacetyl-CoA + H2O <=> 3-Oxo-5,6-dehydrosuberyl-CoA semialdehyde (R09836, EC 3.3.2.12). Catalysed by oxepin-CoA hydrolase / 3-oxo-5,6-dehydrosuberyl-CoA semialdehyde dehydrogenase: ASPU41_02290.
(5) 3-Oxo-5,6-dehydrosuberyl-CoA semialdehyde <=> 3-Oxo-5,6-dehydrosuberyl-CoA. 3-Oxo-5,6-dehydrosuberyl-CoA semialdehyde + NADP+ + H2O <=> 3-Oxo-5,6-dehydrosuberyl-CoA + NADPH + H+ (R09820, EC 1.2.1.91). Catalysed by oxepin-CoA hydrolase / 3-oxo-5,6-dehydrosuberyl-CoA semialdehyde dehydrogenase: ASPU41_02290.
(6) 3-Oxo-5,6-dehydrosuberyl-CoA <=> 5-Carboxy-2-pentenoyl-CoA. Reaction R09839. No gene is listed for this step.
(7) 5-Carboxy-2-pentenoyl-CoA <=> (3S)-3-Hydroxyadipyl-CoA. 5-Carboxy-2-pentenoyl-CoA + H2O <=> (3S)-3-Hydroxyadipyl-CoA (R06942, EC 4.2.1.17). Catalysed by enoyl-CoA hydratase: ASPU41_08065.
(8) (3S)-3-Hydroxyadipyl-CoA <=> 3-Oxoadipyl-CoA. (3S)-3-Hydroxyadipyl-CoA + NAD+ <=> 3-Oxoadipyl-CoA + NADH + H+ (R06941, EC 1.1.1.157). Catalysed by 3-hydroxybutyryl-CoA dehydrogenase: ASPU41_02330.
(9) 3-Oxoadipyl-CoA <=> Succinyl-CoA. Succinyl-CoA + Acetyl-CoA <=> CoA + 3-Oxoadipyl-CoA (R00829, EC 2.3.1.16). Catalysed by acetyl-CoA acyltransferase: ASPU41_13565.

Semi-phosphorylative Entner-Doudoroff pathway, gluconate => glycerate-3P (module M00308, partly present)
(1) D-Gluconic acid <=> 2-Dehydro-3-deoxy-D-gluconate. Reaction R01538. No gene is listed for this step.
(2) 2-Dehydro-3-deoxy-D-gluconate <=> 2-Dehydro-3-deoxy-6-phospho-D-gluconate. ATP + 2-Dehydro-3-deoxy-D-gluconate <=> ADP + 2-Dehydro-3-deoxy-6-phospho-D-gluconate (R01541, EC 2.7.1.45). Catalysed by 2-dehydro-3-deoxygluconokinase: ASPU41_02880, ASPU41_04155.
(3) 2-Dehydro-3-deoxy-6-phospho-D-gluconate <=> D-Glyceraldehyde 3-phosphate + Pyruvate (R05605, EC 4.1.2.14). Catalysed by 2-dehydro-3-deoxyphosphogluconate aldolase / (4S)-4-hydroxy-2-oxoglutarate aldolase: ASPU41_02885, ASPU41_04150.
(4) D-Glyceraldehyde 3-phosphate <=> 3-Phospho-D-glyceroyl phosphate. Reaction R01061 (ASPU41_06130, ASPU41_15485, ASPU41_17900, ASPU41_16435), as in step 3 of module M00165. Alternatively: Reaction R01063 (ASPU41_16435), as in step 3 of module M00165.
(5) 3-Phospho-D-glyceroyl phosphate <=> 3-Phospho-D-glycerate. Reaction R01512 (pgk), as in step 2 of module M00165.

Ectoine biosynthesis, aspartate => ectoine (module M00033, partly present)
(1) L-Aspartate <=> 4-Phospho-L-aspartate. ATP + L-Aspartate <=> ADP + 4-Phospho-L-aspartate (R00480, EC 2.7.2.4). Catalysed by aspartate kinase: ASPU41_08425.
(2) 4-Phospho-L-aspartate <=> L-Aspartate 4-semialdehyde. L-Aspartate 4-semialdehyde + Orthophosphate + NADP+ <=> 4-Phospho-L-aspartate + NADPH + H+ (R02291, EC 1.2.1.11). Catalysed by aspartate-semialdehyde dehydrogenase: ASPU41_01090.
(3) L-Aspartate 4-semialdehyde <=> L-2,4-Diaminobutanoate. L-Glutamate + L-Aspartate 4-semialdehyde <=> 2-Oxoglutarate + L-2,4-Diaminobutanoate (R06977, EC 2.6.1.76). Catalysed by diaminobutyrate-2-oxoglutarate transaminase: ASPU41_18670.
(4) L-2,4-Diaminobutanoate <=> N(gamma)-Acetyldiaminobutyrate. Reaction R06978. No gene is listed for this step.
(5) N(gamma)-Acetyldiaminobutyrate <=> Ectoine. Reaction R06979. No gene is listed for this step.

Assimilatory sulfate reduction, sulfate => H2S (module M00176, partly present)
(1) Sulfate <=> Adenylyl sulfate. ATP + Sulfate <=> Diphosphate + Adenylyl sulfate (R00529, EC 2.7.7.4). Catalysed by sulfate adenylyltransferase subunit 1: ASPU41_01600; sulfate adenylyltransferase subunit 2: ASPU41_01605.
(2) Adenylyl sulfate <=> 3'-Phosphoadenylyl sulfate. Reaction R00509. No gene is listed for this step.
(3) 3'-Phosphoadenylyl sulfate <=> Sulfite. Thioredoxin + 3'-Phosphoadenylyl sulfate <=> Thioredoxin disulfide + Sulfite + Adenosine 3',5'-bisphosphate (R02021, EC 1.8.4.8). Catalysed by phosphoadenosine phosphosulfate reductase: ASPU41_01610.
(4) Sulfite <=> Hydrogen sulfide. Hydrogen sulfide + 6 Oxidized ferredoxin + 3 H2O <=> Sulfite + 6 Reduced ferredoxin + 6 H+ (R00859, EC 1.8.7.1). Catalysed by sulfite reductase (ferredoxin): ASPU41_01615.

Catechol ortho-cleavage, catechol => 3-oxoadipate (module M00568, partly present)
(1) Catechol <=> cis,cis-Muconate. Catechol + Oxygen <=> cis,cis-Muconate (R00817, EC 1.13.11.1). Catalysed by catechol 1,2-dioxygenase: ASPU41_05090, ASPU41_14650.
(2) cis,cis-Muconate <=> (S)-5-Oxo-2,5-dihydrofuran-2-acetate. Reaction R06989. No gene is listed for this step.
(3) (S)-5-Oxo-2,5-dihydrofuran-2-acetate <=> 2-Oxo-2,3-dihydrofuran-5-acetate (R06990, EC 5.3.3.4). Catalysed by muconolactone D-isomerase: ASPU41_05095.
(4) 2-Oxo-2,3-dihydrofuran-5-acetate <=> 3-Oxoadipate. 2-Oxo-2,3-dihydrofuran-5-acetate + H2O <=> 3-Oxoadipate (R02991, EC 3.1.1.24). Catalysed by 3-oxoadipate enol-lactonase: ASPU41_05300.

Further reactions
- Acetyl-CoA <=> Malonyl-CoA. ATP + Acetyl-CoA + HCO3- <=> ADP + Orthophosphate + Malonyl-CoA (R00742, EC 6.4.1.2). Catalysed by acetyl-CoA carboxylase, biotin carboxylase subunit: ASPU41_03585; acetyl-CoA carboxylase biotin carboxyl carrier protein: ASPU41_03580; acetyl-CoA/propionyl-CoA/long-chain acyl-CoA carboxylase, biotin carboxylase, biotin carboxyl carrier protein: ASPU41_05920, ASPU41_11590.
- 3-Hydroxypropionyl-CoA <=> Propenoyl-CoA. 3-Hydroxypropionyl-CoA <=> Propenoyl-CoA + H2O (R03045, EC 4.2.1.17). Catalysed by enoyl-CoA hydratase: ASPU41_08065.
- Propanoyl-CoA <=> (S)-Methylmalonyl-CoA. ATP + Propanoyl-CoA + HCO3- <=> ADP + Orthophosphate + (S)-Methylmalonyl-CoA (R01859, EC 6.4.1.3). Catalysed by acetyl-CoA/propionyl-CoA/long-chain acyl-CoA carboxylase, biotin carboxylase, biotin carboxyl carrier protein: ASPU41_05920, ASPU41_11590; propionyl-CoA/long-chain acyl-CoA carboxylase carboxyl transferase subunit: ASPU41_11640; acyl-CoA carboxylase epsilon subunit: ASPU41_11635.
- Crotonoyl-CoA <=> (S)-3-Hydroxybutanoyl-CoA. (S)-3-Hydroxybutanoyl-CoA <=> Crotonoyl-CoA + H2O (R03026, EC 4.2.1.17). Catalysed by enoyl-CoA hydratase: ASPU41_08065.
- Acetoacetyl-CoA <=> Acetyl-CoA. 2 Acetyl-CoA <=> CoA + Acetoacetyl-CoA (R00238, EC 2.3.1.16, 2.3.1.9). Catalysed by acetyl-CoA C-acetyltransferase: ASPU41_00910, ASPU41_06280, ASPU41_08170, ASPU41_11115, ASPU41_15600, ASPU41_15800; acetyl-CoA acyltransferase: ASPU41_13565.
- Catechol <=> 2-Hydroxymuconate semialdehyde. Catechol + Oxygen <=> 2-Hydroxymuconate semialdehyde (R00816, EC 1.13.11.2). Catalysed by catechol 2,3-dioxygenase: ASPU41_18250.
- 4-Methylcatechol <=> 2-Hydroxy-5-methyl-cis,cis-muconic semialdehyde. 4-Methylcatechol + Oxygen <=> 2-Hydroxy-5-methyl-cis,cis-muconic semialdehyde (R05295, EC 1.13.11.2). Catalysed by catechol 2,3-dioxygenase: ASPU41_18250.
- Oxaloacetate + Acetyl-CoA <=> Citrate. Citrate + CoA <=> Acetyl-CoA + H2O + Oxaloacetate (R00351, EC 2.3.3.1, 2.3.3.5). Catalysed by citrate synthase: ASPU41_00075; 2-methylcitrate synthase: ASPU41_12925.
- Isocitrate <=> Oxalosuccinate. Isocitrate + NADP+ <=> Oxalosuccinate + NADPH + H+ (R01899, EC 1.1.1.42). Catalysed by isocitrate dehydrogenase: ASPU41_10810.
- Oxalosuccinate <=> 2-Oxoglutarate. Oxalosuccinate <=> 2-Oxoglutarate + CO2 (R00268, EC 1.1.1.42). Catalysed by isocitrate dehydrogenase: ASPU41_10810.
- 2-Oxoglutarate <=> L-Glutamate. L-Glutamate + NADP+ + H2O <=> 2-Oxoglutarate + Ammonia + NADPH + H+ (R00248, EC 1.4.1.13, 1.4.1.4). Catalysed by glutamate dehydrogenase (NADP+): ASPU41_02505; glutamate synthase (NADPH) large chain: ASPU41_13785; glutamate synthase (NADPH) small chain: gltD (ASPU41_13790).
- 5-Aminopentanoate <=> 5-Oxopentanoate. 5-Aminopentanoate + 2-Oxoglutarate <=> 5-Oxopentanoate + L-Glutamate (R02274, EC 2.6.1.48). Catalysed by 4-aminobutyrate aminotransferase / (S)-3-amino-2-methylpropionate transaminase / 5-aminovalerate transaminase: ASPU41_01515.
- 5-Oxopentanoate <=> Glutarate. 5-Oxopentanoate + NAD+ + H2O <=> Glutarate + NADH + H+ (R02401, EC 1.2.1.20). Catalysed by succinate-semialdehyde dehydrogenase / glutarate-semialdehyde dehydrogenase: ASPU41_03600, ASPU41_10145, ASPU41_11335.
- (S)-2-Hydroxyglutarate <=> 2-Oxoglutarate. (S)-2-Hydroxyglutarate + Quinone <=> 2-Oxoglutarate + Hydroquinone (R12217, EC 1.1.5.13). Catalysed by (S)-2-hydroxyglutarate dehydrogenase: ASPU41_03385.
- Glutaryl-CoA <=> Crotonoyl-CoA. Glutaryl-CoA + Electron-transferring flavoprotein <=> Crotonoyl-CoA + Reduced electron-transferring flavoprotein + CO2 (R02488, EC 1.3.8.6). Catalysed by glutaryl-CoA dehydrogenase: ASPU41_01190, ASPU41_03390, ASPU41_06270, ASPU41_08095, ASPU41_08645, ASPU41_12030.
- Glycine <=> L-Serine. 5,10-Methylenetetrahydrofolate + Glycine + H2O <=> Tetrahydrofolate + L-Serine (R00945, EC 2.1.2.1). Catalysed by glycine hydroxymethyltransferase: ASPU41_09345, ASPU41_10515, ASPU41_10895.
- D-Glycerate <=> 2-Phospho-D-glycerate. D-Glycerate + ATP <=> 2-Phospho-D-glycerate + ADP (R08572, EC 2.7.1.165). Catalysed by glycerate 2-kinase: ASPU41_06705.
- 2-Phospho-D-glycerate <=> Phosphoenolpyruvate. 2-Phospho-D-glycerate <=> Phosphoenolpyruvate + H2O (R00658, EC 4.2.1.11). Catalysed by enolase 1/2/3: ASPU41_11045.
- trans-Cinnamate <=> cis-3-(3-Carboxyethenyl)-3,5-cyclohexadiene-1,2-diol. trans-Cinnamate + Oxygen + NADH + H+ <=> cis-3-(3-Carboxyethenyl)-3,5-cyclohexadiene-1,2-diol + NAD+ (R06783, EC 1.14.12.19). Catalysed by 3-phenylpropionate/trans-cinnamate dioxygenase ferredoxin reductase component: ASPU41_06400, ASPU41_11475, ASPU41_17030, ASPU41_19585; 3-phenylpropionate/trans-cinnamate dioxygenase ferredoxin component: ASPU41_15575.
- p-Tolualdehyde <=> Toluate. p-Tolualdehyde + NADP+ + H2O <=> Toluate + NADPH + H+ (R05289, EC 1.2.1.28). Catalysed by benzaldehyde dehydrogenase (NAD): ASPU41_11525.
- 2-Methylbenzaldehyde <=> o-Toluate. 2-Methylbenzaldehyde + NADP+ + H2O <=> o-Toluate + NADPH + H+ (R05663, EC 1.2.1.28). Catalysed by benzaldehyde dehydrogenase (NAD): ASPU41_11525.
- 3-Methylbenzaldehyde <=> m-Methylbenzoate. 3-Methylbenzaldehyde + NADP+ + H2O <=> m-Methylbenzoate + NADPH + H+ (R05664, EC 1.2.1.28). Catalysed by benzaldehyde dehydrogenase (NAD): ASPU41_11525.
- Acetate <=> Acetyl-CoA. ATP + Acetate + CoA <=> AMP + Diphosphate + Acetyl-CoA (R00235, EC 6.2.1.1). Catalysed by acetyl-CoA synthetase: ASPU41_02680, ASPU41_08090, ASPU41_08225, ASPU41_08315, ASPU41_20740.
- Formate + Tetrahydrofolate <=> 10-Formyltetrahydrofolate. Tetrahydrofolate + Formate + ATP <=> ADP + Orthophosphate + 10-Formyltetrahydrofolate (R00943, EC 6.3.4.3). Catalysed by formate--tetrahydrofolate ligase: ASPU41_00515.
- 10-Formyltetrahydrofolate <=> 5,10-Methenyltetrahydrofolate. 5,10-Methenyltetrahydrofolate + H2O <=> 10-Formyltetrahydrofolate + H+ (R01655, EC 3.5.4.9). Catalysed by methylenetetrahydrofolate dehydrogenase (NADP+) / methenyltetrahydrofolate cyclohydrolase: ASPU41_10490, ASPU41_10900.
- 5,10-Methenyltetrahydrofolate <=> 5,10-Methylenetetrahydrofolate. 5,10-Methylenetetrahydrofolate + NADP+ <=> 5,10-Methenyltetrahydrofolate + NADPH (R01220, EC 1.5.1.5). Catalysed by methylenetetrahydrofolate dehydrogenase (NADP+) / methenyltetrahydrofolate cyclohydrolase: ASPU41_10490, ASPU41_10900.
- 5,10-Methylenetetrahydrofolate <=> 5-Methyltetrahydrofolate. 5-Methyltetrahydrofolate + NAD+ <=> 5,10-Methylenetetrahydrofolate + NADH + H+ (R07168, EC 1.5.1.54). Catalysed by methylenetetrahydrofolate reductase (NADH): ASPU41_06355, ASPU41_10480, ASPU41_17565.
- Maleic acid <=> Fumarate (R01087, EC 5.2.1.1). Catalysed by maleate isomerase: ASPU41_10415.
- D-Galactonate <=> 2-Dehydro-3-deoxy-D-galactonate. D-Galactonate <=> 2-Dehydro-3-deoxy-D-galactonate + H2O (R03033, EC 4.2.1.6). Catalysed by galactonate dehydratase: ASPU41_02890.
- 2-Hydroxy-5-carboxymethylmuconate semialdehyde <=> 5-Carboxymethyl-2-hydroxymuconate. 2-Hydroxy-5-carboxymethylmuconate semialdehyde + NAD+ + H2O <=> 5-Carboxymethyl-2-hydroxymuconate + NADH + H+ (R04418, EC 1.2.1.60). Catalysed by 5-carboxymethyl-2-hydroxymuconic-semialdehyde dehydrogenase: ASPU41_04220, ASPU41_18800.
- 3-Oxopropanoate <=> Acetyl-CoA. 3-Oxopropanoate + CoA + NAD+ <=> Acetyl-CoA + CO2 + NADH + H+ (R00705, EC 1.2.1.18, 1.2.1.27). Catalysed by malonate-semialdehyde dehydrogenase (acetylating) / methylmalonate-semialdehyde dehydrogenase: ASPU41_08050, ASPU41_09645, ASPU41_11900.
- 3-Oxopropanoate <=> Acetyl-CoA. 3-Oxopropanoate + CoA + NADP+ <=> Acetyl-CoA + CO2 + NADPH + H+ (R00706, EC 1.2.1.18). Catalysed by malonate-semialdehyde dehydrogenase (acetylating) / methylmalonate-semialdehyde dehydrogenase: ASPU41_08050, ASPU41_09645, ASPU41_11900.
- Benzaldehyde <=> Benzoate. Benzaldehyde + NAD+ + H2O <=> Benzoate + NADH + H+ (R01419, EC 1.2.1.28). Catalysed by benzaldehyde dehydrogenase (NAD): ASPU41_11525.
- Acetaldehyde <=> Acetate. Acetaldehyde + NAD+ + H2O <=> Acetate + NADH + H+ (R00710, EC 1.2.1.3). Catalysed by aldehyde dehydrogenase (NAD+): ASPU41_06410, ASPU41_17545.
- Acetaldehyde <=> Acetate. Acetaldehyde + NADP+ + H2O <=> Acetate + NADPH + H+ (R00711, EC 1.2.1.-). Catalysed by aldehyde dehydrogenase: ASPU41_01470.
- Glycolate <=> Glyoxylate. Glycolate + Oxygen <=> Glyoxylate + Hydrogen peroxide (R00475, EC 1.1.3.15). Catalysed by glycolate dehydrogenase FAD-linked subunit: ASPU41_09260, ASPU41_14580.
- Glycolate <=> Glyoxylate. Glycolate + Acceptor <=> Glyoxylate + Reduced acceptor (R00476, EC 1.1.99.14). Catalysed by glycolate dehydrogenase FAD-linked subunit: ASPU41_09260, ASPU41_14580.
- (S)-Malate <=> Glyoxylate. (S)-Malate + CoA <=> Acetyl-CoA + H2O + Glyoxylate (R00472, EC 2.3.3.9). Catalysed by malate synthase: ASPU41_14575.
- Pyruvate <=> Phosphoenolpyruvate. ATP + Pyruvate <=> ADP + Phosphoenolpyruvate (R00200, EC 2.7.1.40). Catalysed by pyruvate kinase: ASPU41_13795.
- Pyruvate <=> Acetyl-CoA. Pyruvate + CoA + NAD+ <=> Acetyl-CoA + CO2 + NADH + H+ (R00209, EC 1.2.1.104). Catalysed by pyruvate dehydrogenase E1 component subunit alpha: ASPU41_08220; pyruvate dehydrogenase E1 component subunit beta: ASPU41_08215; pyruvate dehydrogenase E1 component: ASPU41_18005; dihydrolipoyl dehydrogenase: ASPU41_13350; pyruvate dehydrogenase E2 component (dihydrolipoyllysine-residue acetyltransferase): ASPU41_08210, ASPU41_13345.
- Pyruvate + Succinate semialdehyde <=> 2,4-Dihydroxyhept-2-enedioate. Succinate semialdehyde + Pyruvate <=> 2,4-Dihydroxyhept-2-enedioate (R01647, EC 4.1.2.52). Catalysed by 4-hydroxy-2-oxoheptanedioate aldolase: ASPU41_04235.
- Succinate semialdehyde <=> Succinate. Succinate semialdehyde + NAD+ + H2O <=> Succinate + NADH + H+ (R00713, EC 1.2.1.16). Catalysed by succinate-semialdehyde dehydrogenase / glutarate-semialdehyde dehydrogenase: ASPU41_03600, ASPU41_10145, ASPU41_11335.
- Succinate semialdehyde <=> Succinate. Succinate semialdehyde + NADP+ + H2O <=> Succinate + NADPH + H+ (R00714, EC 1.2.1.16, 1.2.1.79). Catalysed by succinate-semialdehyde dehydrogenase / glutarate-semialdehyde dehydrogenase: ASPU41_03600, ASPU41_10145, ASPU41_11335.
- (S)-3-Hydroxybutanoyl-CoA <=> Acetoacetyl-CoA. (S)-3-Hydroxybutanoyl-CoA + NADP+ <=> Acetoacetyl-CoA + NADPH + H+ (R01976, EC 1.1.1.157). Catalysed by 3-hydroxybutyryl-CoA dehydrogenase: ASPU41_02330.
- 4-Methylcatechol <=> 3-Methyl-cis,cis-hexadienedioate. 4-Methylcatechol + Oxygen <=> 3-Methyl-cis,cis-hexadienedioate (R05299, EC 1.13.11.1). Catalysed by catechol 1,2-dioxygenase: ASPU41_05090, ASPU41_14650.
- Oxaloacetate <=> Phosphoenolpyruvate. GTP + Oxaloacetate <=> GDP + Phosphoenolpyruvate + CO2 (R00431, EC 4.1.1.32). Catalysed by phosphoenolpyruvate carboxykinase (GTP): ASPU41_08955.
- Oxaloacetate <=> Phosphoenolpyruvate. ITP + Oxaloacetate <=> IDP + Phosphoenolpyruvate + CO2 (R00726, EC 4.1.1.32). Catalysed by phosphoenolpyruvate carboxykinase (GTP): ASPU41_08955.
- L-Glutamate <=> L-Glutamine. 2 L-Glutamate + NADP+ <=> L-Glutamine + 2-Oxoglutarate + NADPH + H+ (R00114, EC 1.4.1.13). Catalysed by glutamate synthase (NADPH) large chain: ASPU41_13785; glutamate synthase (NADPH) small chain: gltD.
- L-Glutamate <=> 2-Oxoglutarate. L-Glutamate + NAD+ + H2O <=> 2-Oxoglutarate + Ammonia + NADH + H+ (R00243, EC 1.4.1.2). Catalysed by glutamate dehydrogenase: ASPU41_19475.
- 2-Oxoglutarate <=> Succinyl-CoA. 2-Oxoglutarate + CoA + NAD+ <=> Succinyl-CoA + CO2 + NADH + H+ (R08549, EC 1.2.1.105). Catalysed by dihydrolipoyl dehydrogenase: ASPU41_13350; multifunctional 2-oxoglutarate metabolism enzyme: kgd (ASPU41_19200).
